One subsystem of JX_bin_7_pep (JianfengLiu1/Biohydrogen_GEMs_iMeta), a genome-scale metabolic model of an organism or community that the file does not name: 3 reactions and 3 genes.
The model file names no subsystems; reactions are grouped by the subsystem or pathway that their identifiers have in BiGG, VMH, KEGG or MetaCyc, so a group may be only a fragment of its pathway.

1. Alanyl aminopeptidase (cys-gly), EC 3.4.11.1, 3.4.11.2, 3.4.11.23, 3.4.13.-, 3.4.13.18
   Cys Gly + H2O => L-Cysteine + Glycine  (cytosol)
   Genes: JX_bin_7_GM001531

2. Serine O-acetyltransferase, EC 2.3.1.30
   Acetyl-CoA + L-Serine <=> O-Acetyl-L-serine + CoA  (cytosol)
   Genes: JX_bin_7_GM000393

3. Cysteine synthase, EC 2.5.1.47, 2.5.1.65
   O-Acetyl-L-serine + Hydrogen sulfide => Acetate + L-Cysteine + H+  (cytosol)
   Genes: JX_bin_7_GM001584

Subsystem: Cysteine Metabolism